A KEGG organism pathway
Organism: Escherichia coli O83:H1 NRG 857C (AIEC) (Prokaryotes > Bacteria > Enterobacteria > Escherichia)
Derived from the reference map by orthology, which does not show that the pathway is active here.

Reaction sequence 1
Step 1: Phosphoenolpyruvate + CO2 => Oxaloacetate. Orthophosphate + Oxaloacetate <=> H2O + Phosphoenolpyruvate + CO2 (R00345, EC 4.1.1.31). Catalysed by phosphoenolpyruvate carboxylase: NRG857_19765.
Step 2: Oxaloacetate => (S)-Malate. (S)-Malate + NAD+ <=> Oxaloacetate + NADH + H+ (R00342, EC 1.1.1.37). Catalysed by malate dehydrogenase: NRG857_16015.

Reaction sequence 2 (genes listed for only part of it)
Step 1: CO2 + D-Ribulose 1,5-bisphosphate => 3-Phospho-D-glycerate. Reaction R00024. No gene is listed for this step.
Step 2: 3-Phospho-D-glycerate => 3-Phospho-D-glyceroyl phosphate. ATP + 3-Phospho-D-glycerate <=> ADP + 3-Phospho-D-glyceroyl phosphate (R01512, EC 2.7.2.3). Catalysed by phosphoglycerate kinase: pgk (NRG857_14345).
Step 3: 3-Phospho-D-glyceroyl phosphate => D-Glyceraldehyde 3-phosphate. D-Glyceraldehyde 3-phosphate + Orthophosphate + NAD+ <=> 3-Phospho-D-glyceroyl phosphate + NADH + H+ (R01061, EC 1.2.1.12). Catalysed by glyceraldehyde 3-phosphate dehydrogenase (phosphorylating): NRG857_07010, NRG857_08910.
Step 4: D-Glyceraldehyde 3-phosphate <=> Glycerone phosphate (R01015, EC 5.3.1.1). Catalysed by triosephosphate isomerase (TIM): tpiA (NRG857_19565).
Step 5: D-Glyceraldehyde 3-phosphate + Glycerone phosphate => D-Fructose 1,6-bisphosphate. D-Fructose 1,6-bisphosphate <=> Glycerone phosphate + D-Glyceraldehyde 3-phosphate (R01068, EC 4.1.2.13). Catalysed by fructose-bisphosphate aldolase, class II: NRG857_14340, NRG857_18185, NRG857_18190; fructose-bisphosphate aldolase, class I: NRG857_10645.
Step 6: D-Fructose 1,6-bisphosphate => D-Fructose 6-phosphate. D-Fructose 1,6-bisphosphate + H2O <=> D-Fructose 6-phosphate + Orthophosphate (R00762, EC 3.1.3.11). Catalysed by fructose-1,6-bisphosphatase II: glpX (NRG857_19595); fructose-1,6-bisphosphatase I: NRG857_21525.
Step 7: D-Fructose 6-phosphate + D-Glyceraldehyde 3-phosphate <=> D-Erythrose 4-phosphate + D-Xylulose 5-phosphate (R01067, EC 2.2.1.1). Catalysed by transketolase: NRG857_12300, NRG857_14420, NRG857_19045.
Step 8: D-Erythrose 4-phosphate + Glycerone phosphate => Sedoheptulose 1,7-bisphosphate. Sedoheptulose 1,7-bisphosphate <=> Glycerone phosphate + D-Erythrose 4-phosphate (R01829, EC 4.1.2.13). Catalysed by fructose-bisphosphate aldolase, class II: NRG857_14340, NRG857_18185, NRG857_18190; fructose-bisphosphate aldolase, class I: NRG857_10645.
Step 9: From the product of step 7: D-Erythrose 4-phosphate + D-Fructose 6-phosphate => Sedoheptulose 7-phosphate + D-Glyceraldehyde 3-phosphate. Sedoheptulose 7-phosphate + D-Glyceraldehyde 3-phosphate <=> D-Erythrose 4-phosphate + D-Fructose 6-phosphate (R08575, EC 2.2.1.2). Catalysed by transaldolase: NRG857_00045, NRG857_12295.
Step 10: From the product of step 8: Sedoheptulose 1,7-bisphosphate => Sedoheptulose 7-phosphate. Reaction R01845. No gene is listed for this step.
Step 11: Sedoheptulose 7-phosphate + D-Glyceraldehyde 3-phosphate <=> D-Ribose 5-phosphate + D-Xylulose 5-phosphate (R01641, EC 2.2.1.1). Catalysed by transketolase: NRG857_12300, NRG857_14420, NRG857_19045.
Step 12: D-Ribose 5-phosphate <=> D-Ribulose 5-phosphate (R01056, EC 5.3.1.6). Catalysed by ribose 5-phosphate isomerase A: NRG857_14300; ribose 5-phosphate isomerase B: NRG857_10090, NRG857_20520.
Step 13: From the product of step 11: D-Xylulose 5-phosphate => D-Ribulose 5-phosphate. D-Ribulose 5-phosphate <=> D-Xylulose 5-phosphate (R01529, EC 5.1.3.1). Catalysed by ribulose-phosphate 3-epimerase: NRG857_10065, NRG857_16760.
Step 14: D-Ribulose 5-phosphate => D-Ribulose 1,5-bisphosphate. ATP + D-Ribulose 5-phosphate <=> ADP + D-Ribulose 1,5-bisphosphate (R01523, EC 2.7.1.19). Catalysed by phosphoribulokinase: NRG857_16635.

Further reactions
* Oxaloacetate => Phosphoenolpyruvate. ATP + Oxaloacetate <=> ADP + Phosphoenolpyruvate + CO2 (R00341, EC 4.1.1.49). Catalysed by phosphoenolpyruvate carboxykinase (ATP): NRG857_16845.
* (S)-Malate <=> Pyruvate + CO2. (S)-Malate + NADP+ <=> Pyruvate + CO2 + NADPH + H+ (R00216, EC 1.1.1.40). Catalysed by malate dehydrogenase (oxaloacetate-decarboxylating)(NADP+): NRG857_12290.

The pathway described above: Carbon fixation in photosynthetic organisms - Escherichia coli O83:H1 NRG 857C (AIEC)
KEGG pathway eln00710
Class: Metabolism > Energy metabolism

Modules complete in this genome
* CAM (Crassulacean acid metabolism), dark (M00168)
